Reactions with no subsystem in Salmonella enterica subsp. enterica serovar Typhi str. Ty2 (part 3 of 6)
Subsystem of Path2Models BMID000000140268, a genome-scale metabolic model of Salmonella enterica subsp. enterica serovar Typhi str. Ty2. It holds 889 reactions and 579 genes.

reaction | equation | compartment | EC | gene rule | PMID
MNXR61639_i | H2O + oligonucleotide ⇌ a nucleoside monophosphate | intracellular | 3.1.13.3 | MetaCyc_GH9O_5472_MONOMER | -
MNXR61640_i | a nucleoside monophosphate + polynucleotide ⇌ a tRNA precursor | intracellular | 3.1.13.5 | MetaCyc_GH9O_1397_MONOMER | -
MNXR24844_i | ATP + a tRNA precursor + 2 CTP(3-) ⇌ 3 diphosphate(3-) + a tRNA containing a 3' CCA end | intracellular | 2.7.7.72 | MetaCyc_GH9O_3989_MONOMER | -
MNXR4373_i: diphosphate phosphohydrolase | H(+) + 2 phosphate ⇌ diphosphate(3-) + H2O | intracellular | 3.6.1.1 | MetaCyc_GH9O_5544_MONOMER | -
MNXR20434_i | ATP + a glutamine synthase ⇌ diphosphate(3-) + adenylyl-glutamine synthase | intracellular | 2.7.7.42 | MetaCyc_GH9O_3986_MONOMER | -
MNXR62077_i | diphosphate(3-) + AMP + propanoyl-CoA ⇌ CoA + ATP + propionate | intracellular | 6.2.1.17 | MetaCyc_GH9O_3218_MONOMER | -
MNXR63654_i | H(+) + CoA + ATP + NADPH + 3-hydroxypropanoate ⇌ diphosphate(3-) + AMP + H2O + NADP(+) + propanoyl-CoA | intracellular | - | MetaCyc_GH9O_3218_MONOMER | -
MNXR63834_i | CoA + 3α,7α-dihydroxy-24-oxo-5β-cholestanoyl CoA ⇌ chenodeoxycholoyl-CoA + propanoyl-CoA | intracellular | 2.3.1.176 | MetaCyc_GH9O_576_MONOMER or MetaCyc_GH9O_4928_MONOMER | -
MNXR61505_i | CoA + 3alpha,7alpha,12alpha-trihydroxy-24-oxo-5beta-cholestan-26-oyl-CoA(4-) ⇌ choloyl-CoA + propanoyl-CoA | intracellular | 2.3.1.176 | MetaCyc_GH9O_576_MONOMER or MetaCyc_GH9O_4928_MONOMER | -
MNXR62082_i | phosphate + propanoyl-CoA ⇌ CoA + propanoyl phosphate | intracellular | 2.3.1.- | MetaCyc_GH9O_1055_MONOMER | -
MNXR61478_i | H2O + oxaloacetate + propanoyl-CoA ⇌ H(+) + CoA + (2S,3S)-2-methylcitrate(3-) | intracellular | 2.3.3.5 | MetaCyc_GH9O_3220_MONOMER | -
MNXR34061_i | H2O + trans-2-methylaconitate ⇌ (2S,3S)-2-methylcitrate(3-) | intracellular | 4.2.1.117 | MetaCyc_GH9O_3219_MONOMER | -
MNXR33677_i | (Z)-but-2-ene-1,2,3-tricarboxylate + H2O ⇌ (2S,3S)-2-methylcitrate(3-) | intracellular | 4.2.1.79 | MetaCyc_GH9O_3219_MONOMER | -
MNXR63690_i | H(+) + NADPH + acryloyl-CoA(4-) ⇌ NADP(+) + propanoyl-CoA | intracellular | 1.3.1.84 | MetaCyc_GH9O_3218_MONOMER | -
MNXR61996_i | formate + propanoyl-CoA ⇌ CoA + 2-oxobutanoate | intracellular | 2.3.1.- | MetaCyc_GH9O_4034_MONOMER | -
MNXR62625_i | CoA + β-ketovaleryl-CoA ⇌ acetyl-CoA(4-) + propanoyl-CoA | intracellular | 2.3.1.9 | MetaCyc_GH9O_3749_MONOMER | -
MNXR62028_i | CoA + 2-methylacetoacetyl-CoA(4-) ⇌ acetyl-CoA(4-) + propanoyl-CoA | intracellular | 2.3.1.9 | MetaCyc_GH9O_3749_MONOMER | -
MNXR62675_i | H(+) + NADH(2-) + propanoyl-CoA ⇌ CoA + NAD(+) + propanal | intracellular | 1.2.1.- | MetaCyc_GH9O_1051_MONOMER | -
MNXR22689_i | H(+) + NADH(2-) + 3-indoleglycolaldehyde ⇌ NAD(+) + indole-3-glycol | intracellular | 1.1.1.1 | MetaCyc_GH9O_1491_MONOMER or MetaCyc_GH9O_1728_MONOMER or MetaCyc_GH9O_2684_MONOMER | -
MNXR32040_i: (S)-3-methyl-2-oxopentanoate:NAD+ 2-oxidoreductase (CoA-methylbutanoylating) | CoA + (S)-3-methyl-2-oxovalerate + NAD(+) ⇌ NADH(2-) + CO(2) + 2-methylbutanoyl-CoA | intracellular | 1.2.1.-, 1.2.1.25 | MetaCyc_GH9O_191_MONOMER | -
MNXR37192_i | 2-methylbutanoyl-CoA + an [apo BCAA dehydrogenase E2 protein] N6-dihydrolipoyl-L-lysine ⇌ [lipoamide acyltransferase] N6-S-[2-methylbutanoyl]dihydrolipoyl-L-lysine + CoA | intracellular | 2.3.1.168 | - | -
MNXR20554_i | (S)-3-methyl-2-oxovalerate + an [apo BCAA dehydrogenase E2 protein] N6-lipoyl-L-lysine ⇌ [lipoamide acyltransferase] N6-S-[2-methylbutanoyl]dihydrolipoyl-L-lysine + CO(2) | intracellular | 1.2.4.4 | - | -
MNXR62335_i | H(+) + an electron-transfer-related quinone + formate ⇌ CO(2) + an electron-transfer-related quinol | intracellular | 1.1.5.6 | MetaCyc_GH9O_1727_MONOMER | -
MNXR49244_i | pyruvate + an electron-transfer-related quinol ⇌ an electron-transfer-related quinone + (R)-lactate | intracellular | 1.1.5.- | MetaCyc_GH9O_850_MONOMER or MetaCyc_GH9O_1622_MONOMER | -
MNXR49238_i | NH4(+) + pyruvate + an electron-transfer-related quinol ⇌ D-alanine zwitterion + H2O + an electron-transfer-related quinone | intracellular | 1.4.5.- | - | -
MNXR62325_i | H2O + an electron-transfer-related quinone + a D-amino acid ⇌ NH4(+) + a 2-oxocarboxylate + an electron-transfer-related quinol | intracellular | 1.4.5.1 | MetaCyc_GH9O_1414_MONOMER | -
MNXR49865_i | glycerone phosphate + an electron-transfer-related quinol ⇌ an electron-transfer-related quinone + sn-glycerol 3-phosphate(2-) | intracellular | 1.1.5.3 | MetaCyc_GH9O_696_MONOMER or MetaCyc_GH9O_697_MONOMER or MetaCyc_GH9O_698_MONOMER or MetaCyc_GH9O_4370_MONOMER | -
MNXR62064_i | an MDO-6-(glycerophospho)-D-glucose + 1,2-diacyl-sn-glycerol ⇌ an MDO-O-glucose + sn-glycerol 3-phosphate(2-) | intracellular | 2.7.8.20 | MetaCyc_GH9O_5703_MONOMER | -
RXN-13805 | hexadecanedioyl-CoA: C37H60N7O19P3S + sn-glycerol 3-phosphate(2-) ⇌ CoA + 1-C16:0-DCA-2-LPA: C19H35O9P | intracellular | - | MetaCyc_GH9O_3992_MONOMER or MetaCyc_GH9O_5207_MONOMER | -
MNXR55516_i | Ubiquinone-8 + sn-glycerol 3-phosphate(2-) ⇌ ubiquinol-8 + glycerone phosphate | intracellular | 1.1.5.3, 1.1.99.5 | MetaCyc_GH9O_696_MONOMER or MetaCyc_GH9O_697_MONOMER or MetaCyc_GH9O_698_MONOMER or MetaCyc_GH9O_4370_MONOMER | -
MNXR61130_i: acyl-ACP:sn-glycerol-3-phosphate 1-O-acyltransferase | sn-glycerol 3-phosphate(2-) + acyl-[acyl-carrier protein] ⇌ 1-acyl-sn-glycerol 3-phosphate + holo-[acyl-carrier protein] | intracellular | 2.3.1.15 | MetaCyc_GH9O_3992_MONOMER or MetaCyc_GH9O_5207_MONOMER | -
MNXR61131_i: acyl-ACP:1-acyl-sn-glycerol-3-phosphate 2-O-acyltransferase | a 1,2-diacylglycerol-3-phosphate + holo-[acyl-carrier protein] ⇌ 1-acyl-sn-glycerol 3-phosphate + acyl-[acyl-carrier protein] | intracellular | 2.3.1.51 | - | -
RXN-13835 | acyl-[acyl-carrier protein] + a reduced flavodoxin + dioxygen ⇌ a 7-hydroxy-long-chain acyl-[acp]: + an oxidized flavodoxin + H2O | intracellular | - | - | -
MNXR24365_i | H2O + dATP + an oxidized flavodoxin ⇌ ATP + a reduced flavodoxin | intracellular | - | - | -
MNXR24366_i | H2O + dGTP(3-) + an oxidized flavodoxin ⇌ a reduced flavodoxin + GTP | intracellular | - | - | -
MNXR62120_i | H2O + 2'-deoxyribonucleoside triphosphate + an oxidized flavodoxin ⇌ a reduced flavodoxin + ribonucleoside triphosphate | intracellular | - | MetaCyc_GH9O_5592_MONOMER | -
RXN-13837 | 7-oxoheptanoyl-[acyl-carrier-protein]: + an oxidized flavodoxin + H2O ⇌ a pimelyl-[acp] + a reduced flavodoxin + H(+) | intracellular | - | - | -
RXN-13834 | acyl-[acyl-carrier protein] + 2 a reduced flavodoxin + 3 dioxygen ⇌ a pimelyl-[acp] + an n-alkanal + 2 an oxidized flavodoxin + 3 H2O + H(+) | intracellular | - | - | -
RXN-13991 | a 7,8-dihydroxy-long-chain acyl-[acp]: + dioxygen + a reduced flavodoxin ⇌ 7-oxoheptanoyl-[acyl-carrier-protein]: + an n-alkanal + 2 H2O + an oxidized flavodoxin | intracellular | - | - | -
RXN-13836 | a 7-hydroxy-long-chain acyl-[acp]: + a reduced flavodoxin + dioxygen ⇌ a 7,8-dihydroxy-long-chain acyl-[acp]: + an oxidized flavodoxin + H2O | intracellular | - | - | -
MNXR24363_i | H2O + dCTP(3-) + an oxidized flavodoxin ⇌ a reduced flavodoxin + CTP(3-) | intracellular | - | - | -
MNXR24364_i | H2O + an oxidized flavodoxin + dUTP(3-) ⇌ UTP (3-) + a reduced flavodoxin | intracellular | - | - | -
MNXR24870_i | diphosphate(3-) + a uridylylated PII protein ⇌ a PII protein + UTP (3-) | intracellular | 2.7.7.59 | MetaCyc_GH9O_272_MONOMER | -
MNXR14429_i | H(+) + 2 H(+) + UMP(2-) + 2 phosphate ⇌ UTP (3-) + 2 H2O | intracellular | 3.1.3.2, 3.6.1.29, 3.6.1.5 | - | -
MNXR9881_i | 2 H2O + CTP(3-) ⇌ H(+) + 2 H(+) + CMP + 2 phosphate | intracellular | 3.6.1.5 | - | -
MNXR14612_i | diphosphate(3-) + RNA ⇌ RNA + ribonucleoside triphosphate | intracellular | 2.7.7.48, 2.7.7.6 | MetaCyc_GH9O_4246_MONOMER or MetaCyc_GH9O_5131_MONOMER or MetaCyc_GH9O_5132_MONOMER | -
MNXR17217_i | RNA + ribonucleoside diphosphate ⇌ RNA + phosphate | intracellular | 2.7.7.56, 2.7.7.8 | MetaCyc_GH9O_4083_MONOMER or MetaCyc_GH9O_3989_MONOMER | -
MNXR61660_i | RNA + H2O ⇌ a 3' phosphooligonucleotide + nucleoside 3'-phosphate | intracellular | 3.1.27.1, 3.1.27.5 | MetaCyc_GH9O_666_MONOMER or MetaCyc_GH9O_1884_MONOMER or MetaCyc_GH9O_2936_MONOMER or MetaCyc_GH9O_4188_MONOMER | -
MNXR56444_i: 3'-Ribonucleotide phosphohydrolase | H2O + nucleoside 3'-phosphate ⇌ ribonucleoside + phosphate | intracellular | 3.1.3.31, 3.1.3.6 | MetaCyc_GH9O_5530_MONOMER | -
MNXR48454_i: Nucleotide phosphohydrolase | H2O + a nucleotide ⇌ ribonucleoside + phosphate | intracellular | 3.1.3.31 | MetaCyc_GH9O_5725_MONOMER | -
MNXR36394_i: 5'-ribonucleotide phosphohydrolase | H2O + a nucleoside monophosphate ⇌ ribonucleoside + phosphate | intracellular | 3.1.3.31, 3.1.3.5 | MetaCyc_GH9O_2858_MONOMER or MetaCyc_GH9O_3066_MONOMER | -
MNXR56468_i: Nucleoside-2',3'-cyclic-phosphate 3'-nucleotidohydrolase | H2O + a nucleoside 2',3'-cyclic phosphate ⇌ H(+) + nucleoside 3'-phosphate | intracellular | 3.1.4.16 | MetaCyc_GH9O_3989_MONOMER or MetaCyc_GH9O_5530_MONOMER | -
MNXR36946_i | H2O + ribonucleoside triphosphate ⇌ H(+) + diphosphate(3-) + a nucleoside monophosphate | intracellular | 3.6.1.19 | MetaCyc_GH9O_170_MONOMER or MetaCyc_GH9O_3658_MONOMER | -
MNXR61637_i | H2O + single-stranded DNA ⇌ a single-stranded oligodeoxyribonucleotide + a nucleoside monophosphate | intracellular | 3.1.11.6 | MetaCyc_GH9O_431_MONOMER or MetaCyc_GH9O_3152_MONOMER | -
MNXR36846_i | DNA ⇌ DNA + a nucleoside monophosphate | intracellular | 3.1.11.2 | MetaCyc_GH9O_2039_MONOMER | -
MNXR61670_i | H2O + oligonucleotide ⇌ a nucleoside monophosphate + oligonucleotide | intracellular | 3.1.4.1 | MetaCyc_GH9O_966_MONOMER | -
MNXR61634_i | H2O + DNA ⇌ DNA + a nucleoside monophosphate | intracellular | 3.1.11.1 | MetaCyc_GH9O_966_MONOMER | -
MNXR37998_i | a tRNA precursor with a 5' extension and a long 3' trailer ⇌ a tRNA precursor with a 5' extension and a short 3' extension + a nucleoside monophosphate | intracellular | 3.1.13.1 | MetaCyc_GH9O_666_MONOMER or MetaCyc_GH9O_1550_MONOMER or MetaCyc_GH9O_1884_MONOMER or MetaCyc_GH9O_4188_MONOMER | -
MNXR24313_i | a polycistronic tRNA precursor ⇌ a tRNA precursor with a 5' extension and a short 3' extension + a polycistronic tRNA precursor | intracellular | 3.1.26.12 | MetaCyc_GH9O_666_MONOMER or MetaCyc_GH9O_1884_MONOMER or MetaCyc_GH9O_2337_MONOMER or MetaCyc_GH9O_4188_MONOMER | -
MNXR24306_i | a polycistronic tRNA precursor ⇌ a polycistronic tRNA precursor + a tRNA precursor with a 5' extension and a long 3' trailer | intracellular | 3.1.26.12 | MetaCyc_GH9O_666_MONOMER or MetaCyc_GH9O_1884_MONOMER or MetaCyc_GH9O_2337_MONOMER or MetaCyc_GH9O_4188_MONOMER | -
MNXR36848_i | a nucleoside monophosphate ⇌ RNase II degradation substrate mRNA | intracellular | 3.1.13.1 | MetaCyc_GH9O_666_MONOMER or MetaCyc_GH9O_1550_MONOMER or MetaCyc_GH9O_1884_MONOMER or MetaCyc_GH9O_4188_MONOMER | -
MNXR61738_i | DNA + an alkylated nucleobase ⇌ an alkylated DNA + H2O | intracellular | 3.2.2.21 | MetaCyc_GH9O_900_MONOMER | -
MNXR8828_i: GTP:GTP guanylyltransferase | 2 diphosphate(3-) + c-di-GMP(2-) ⇌ 2 GTP | intracellular | 2.7.7.65 | MetaCyc_GH9O_3198_MONOMER | -
MNXR63935_i | Dimethylallyl diphosphate + polynucleotide ⇌ diphosphate(3-) + a tRNA containing N6-dimethylallyladenosine | intracellular | 2.5.1.75 | MetaCyc_GH9O_5482_MONOMER | -
MNXR62670_i | 2 H(+) + 3-oxocholest-4-en-26-oate + CoA + ATP ⇌ diphosphate(3-) + AMP + 3-oxocholest-4-en-26-oyl-CoA | intracellular | 6.2.1.3 | MetaCyc_GH9O_1395_MONOMER | -
MNXR22341_i | diphosphate(3-) + AMP + 3-[(3aS,4S,7aS)-7a-methyl-1,5-dioxo-octahydro-1H-inden-4-yl]propanoyl-CoA ⇌ CoA + ATP + 9,17-dioxo-1,2,3,4,10,19-hexanorandrostan-5-oate | intracellular | 6.2.1.3 | MetaCyc_GH9O_1395_MONOMER | -
RXN66-484 | pristanate + CoA + ATP ⇌ pristanoyl-CoA + diphosphate(3-) + AMP | intracellular | - | MetaCyc_GH9O_1395_MONOMER | -
RXN66-480 | phytenate: C20H37O2 + ATP + CoA ⇌ phytenoyl-CoA: C41H68N7O17P3S + AMP + diphosphate(3-) | intracellular | - | MetaCyc_GH9O_1395_MONOMER | -
MNXR64149_i | diphosphate(3-) + AMP + a straight chain 2,3,4-saturated fatty acyl CoA ⇌ CoA + ATP + a straight chain 2,3,4-saturated fatty acid | intracellular | 6.2.1.- | MetaCyc_GH9O_1395_MONOMER | -
MNXR2010_i | diphosphate(3-) + AMP + oleoyl-CoA(4-) ⇌ CoA + ATP + oleate | intracellular | 6.2.1.3 | MetaCyc_GH9O_1395_MONOMER | -
MNXR22988_i | diphosphate(3-) + AMP + acyl-CoA ⇌ CoA + ATP + oleate | intracellular | 6.2.1.3 | MetaCyc_GH9O_1395_MONOMER | -
MNXR2041_i | diphosphate(3-) + AMP + octanoyl-CoA(4-) ⇌ CoA + ATP + octanoate | intracellular | 6.2.1.2, 6.2.1.3 | MetaCyc_GH9O_1395_MONOMER | -
MNXR37668_i | ATP + octanoate + holo-[acyl-carrier protein] ⇌ diphosphate(3-) + AMP + an octanoyl-[acp] | intracellular | 6.2.1.20 | MetaCyc_GH9O_3736_MONOMER | -
MNXR37882_i | CO(2) + a 3-oxo-decanoyl-[acp] + holo-[acyl-carrier protein] ⇌ an octanoyl-[acp] + a malonyl-[acp] | intracellular | 2.3.1.41 | - | -
MNXR63989_i | an octanoyl-[acp] + lipoylprotein ⇌ a [lipoyl-carrier protein] N6-octanoyl-L-lysine + holo-[acyl-carrier protein] | intracellular | 2.3.1.181 | MetaCyc_GH9O_2911_MONOMER | -
MNXR63877_i | ATP + octanoate + lipoylprotein ⇌ diphosphate(3-) + AMP + a [lipoyl-carrier protein] N6-octanoyl-L-lysine | intracellular | - | - | -
MNXR63990_i | 2 5'-deoxyadenosine + 2 L-methionine zwitterion + a [lipoyl-carrier protein] N6-lipoyl-L-lysine ⇌ 2 S-adenosyl-L-methionine + a [lipoyl-carrier protein] N6-octanoyl-L-lysine + 2 hydrogen sulfide | intracellular | 2.8.1.8 | MetaCyc_GH9O_2915_MONOMER | -
MNXR62408_i | H(+) + 2-O-methylguanosine2251 in 23S rRNA + S-adenosyl-L-homocysteine ⇌ guanosine2251 in 23S rRNA + S-adenosyl-L-methionine | intracellular | 2.1.1.185 | MetaCyc_GH9O_5492_MONOMER | -
MNXR5475_i: S-adenosyl-L-methionine:uroporphyrinogen-III C-methyltransferase | H(+) + S-adenosyl-L-homocysteine + precorrin-1(8-) ⇌ S-adenosyl-L-methionine + uroporphyrinogen III(8-) | intracellular | 2.1.1.107 | MetaCyc_GH9O_4317_MONOMER or MetaCyc_GH9O_4874_MONOMER | -
MNXR6043_i | S-adenosyl-L-homocysteine + precorrin-2(7-) ⇌ S-adenosyl-L-methionine + precorrin-1(8-) | intracellular | 2.1.1.107 | MetaCyc_GH9O_4874_MONOMER | -
MNXR5286_i | H(+) + 2 S-adenosyl-L-homocysteine + precorrin-2(7-) ⇌ 2 S-adenosyl-L-methionine + uroporphyrinogen III(8-) | intracellular | 2.1.1.107 | MetaCyc_GH9O_4874_MONOMER | -
MNXR59168_i: S-adenosyl-L-methionine:tRNA 5-methylaminomethyl-2-thiouridine methyltransferase | H(+) + S-adenosyl-L-homocysteine + tRNA containing 5-methylaminomethyl-2-thiouridylate ⇌ S-adenosyl-L-methionine + a tRNA containing 5-aminomethyl-2-thiouridine | intracellular | 2.1.1.61 | MetaCyc_GH9O_589_MONOMER | -
MNXR57386_i | H(+) + N2-methylguanine966 in 16S rRNA + S-adenosyl-L-homocysteine ⇌ guanine966 in 16S rRNA + S-adenosyl-L-methionine | intracellular | 2.1.1.171 | MetaCyc_GH9O_4426_MONOMER | -
MNXR24845_i | S-adenosyl-L-homocysteine + N7-methylguanine46 in tRNA ⇌ guanine46 in tRNA + S-adenosyl-L-methionine | intracellular | 2.1.1.33 | MetaCyc_GH9O_3865_MONOMER | -
MNXR63937_i | S-adenosyl-L-homocysteine + a protein containing methylthiolated aspartate ⇌ S-adenosyl-L-methionine + protein polypeptide chain | intracellular | - | MetaCyc_GH9O_2642_MONOMER | -
MNXR61742_i | protein polypeptide chain ⇌ a peptide | intracellular | 3.4.11.15, 3.4.11.20, 3.4.11.21, 3.4.11.3, 3.4.11.6, 3.4.18.1, 3.4.21.-, 3.4.21.1, 3.4.21.10, 3.4.21.100, 3.4.21.102, 3.4.21.103, 3.4.21.106, 3.4.21.107, 3.4.21.108, 3.4.21.109, 3.4.21.112, 3.4.21.117, 3.4.21.118, 3.4.21.12, 3.4.21.19, 3.4.21.2, 3.4.21.20, 3.4.21.25, 3.4.21.26, 3.4.21.3, 3.4.21.34, 3.4.21.35, 3.4.21.36, 3.4.21.37, 3.4.21.39, 3.4.21.4, 3.4.21.48, 3.4.21.49, 3.4.21.50, 3.4.21.53, 3.4.21.57, 3.4.21.59, 3.4.21.61, 3.4.21.62, 3.4.21.63, 3.4.21.64, 3.4.21.65, 3.4.21.66, 3.4.21.67, 3.4.21.70, 3.4.21.71, 3.4.21.76, 3.4.21.78, 3.4.21.79, 3.4.21.80, 3.4.21.81, 3.4.21.82, 3.4.21.90, 3.4.21.91, 3.4.21.92, 3.4.21.93, 3.4.21.94, 3.4.21.96, 3.4.21.97, 3.4.21.99, 3.4.22.1, 3.4.22.10, 3.4.22.15, 3.4.22.16, 3.4.22.2, 3.4.22.25, 3.4.22.27, 3.4.22.3, 3.4.22.30, 3.4.22.31, 3.4.22.32, 3.4.22.33, 3.4.22.34, 3.4.22.35, 3.4.22.37, 3.4.22.38, 3.4.22.39, 3.4.22.41, 3.4.22.42, 3.4.22.43, 3.4.22.44, 3.4.22.46, 3.4.22.47, 3.4.22.48, 3.4.22.50, 3.4.22.51, 3.4.22.52, 3.4.22.6, 3.4.22.67, 3.4.22.7, 3.4.22.8, 3.4.23.1, 3.4.23.12, 3.4.23.16, 3.4.23.18, 3.4.23.19, 3.4.23.2, 3.4.23.20, 3.4.23.21, 3.4.23.22, 3.4.23.23, 3.4.23.24, 3.4.23.25, 3.4.23.26, 3.4.23.28, 3.4.23.29, 3.4.23.3, 3.4.23.30, 3.4.23.31, 3.4.23.32, 3.4.23.34, 3.4.23.40, 3.4.23.41, 3.4.23.42, 3.4.23.44, 3.4.23.47, 3.4.23.49, 3.4.23.5, 3.4.24.1, 3.4.24.11, 3.4.24.12, 3.4.24.15, 3.4.24.17, 3.4.24.18, 3.4.24.20, 3.4.24.21, 3.4.24.22, 3.4.24.23, 3.4.24.24, 3.4.24.25, 3.4.24.26, 3.4.24.27, 3.4.24.28, 3.4.24.29, 3.4.24.30, 3.4.24.31, 3.4.24.33, 3.4.24.34, 3.4.24.35, 3.4.24.36, 3.4.24.37, 3.4.24.38, 3.4.24.39, 3.4.24.40, 3.4.24.41, 3.4.24.42, 3.4.24.43, 3.4.24.44, 3.4.24.45, 3.4.24.46, 3.4.24.47, 3.4.24.48, 3.4.24.49, 3.4.24.50, 3.4.24.51, 3.4.24.52, 3.4.24.53, 3.4.24.54, 3.4.24.6, 3.4.24.60, 3.4.24.61, 3.4.24.62, 3.4.24.63, 3.4.24.65, 3.4.24.66, 3.4.24.67, 3.4.24.69, 3.4.24.72, 3.4.24.73, 3.4.24.74, 3.4.24.78, 3.4.24.81, 3.4.24.83, 3.4.24.85, 3.4.25.1, 5.3.4.1 | MetaCyc_GH9O_4106_MONOMER or MetaCyc_GH9O_3119_MONOMER or MetaCyc_GH9O_396_MONOMER or MetaCyc_GH9O_4368_MONOMER or MetaCyc_GH9O_568_MONOMER or MetaCyc_GH9O_887_MONOMER or MetaCyc_GH9O_1288_MONOMER or MetaCyc_GH9O_1526_MONOMER or MetaCyc_GH9O_2045_MONOMER or MetaCyc_GH9O_4075_MONOMER or MetaCyc_GH9O_4186_MONOMER or MetaCyc_GH9O_2485_MONOMER | -
MNXR61756_i | H2O + oligopeptide ⇌ a peptide + dipeptide | intracellular | 3.4.14.2, 3.4.14.4, 3.4.15.1, 3.4.15.4, 3.4.15.5 | MetaCyc_GH9O_1794_MONOMER | -
MNXR61746_i | H2O + tripeptide ⇌ an L-amino acid + dipeptide | intracellular | 3.4.11.4 | MetaCyc_GH9O_2284_MONOMER | -
MNXR36926_i | L-proline + an L-amino acid ⇌ a dipeptide with proline at carboxy terminal + H2O | intracellular | 3.4.13.9 | MetaCyc_GH9O_4930_MONOMER | -
MNXR37938_i | aspartate(1-) + an L-amino acid ⇌ β-aspartyl dipeptide + H2O | intracellular | 3.4.19.- | MetaCyc_GH9O_5666_MONOMER | -
MNXR61739_i | H2O + a peptide ⇌ an L-amino acid + a peptide | intracellular | 3.4.11.1, 3.4.11.14, 3.4.11.16, 3.4.11.9, 3.4.16.5, 3.4.17.1, 3.4.17.18, 3.4.17.19 | MetaCyc_GH9O_5624_MONOMER or MetaCyc_GH9O_3801_MONOMER | -
MNXR61958_i | 5-L-glutamyl amino acid + a peptide ⇌ a (5-L-glutamyl)-L-peptide + an L-amino acid | intracellular | 2.3.2.2 | MetaCyc_GH9O_4401_MONOMER | -
MNXR61741_i | H2O + protein polypeptide chain ⇌ an L-amino acid + a peptide | intracellular | 3.4.11.-, 3.4.11.13, 3.4.11.22, 3.4.11.23 | MetaCyc_GH9O_396_MONOMER | -
MNXR61806_i | H2O + peptidoglycan ⇌ N-acetylmuramate + a peptide | intracellular | 3.4.24.32, 3.5.1.28 | MetaCyc_GH9O_502_MONOMER or MetaCyc_GH9O_3511_MONOMER or MetaCyc_GH9O_3713_MONOMER or MetaCyc_GH9O_5480_MONOMER | -
MNXR61783_i | oligopeptide ⇌ a peptide | intracellular | 3.4.21.83, 3.4.24.16, 3.4.24.70 | MetaCyc_GH9O_4451_MONOMER or MetaCyc_GH9O_568_MONOMER or MetaCyc_GH9O_887_MONOMER or MetaCyc_GH9O_1288_MONOMER or MetaCyc_GH9O_1526_MONOMER or MetaCyc_GH9O_2045_MONOMER or MetaCyc_GH9O_4075_MONOMER or MetaCyc_GH9O_4186_MONOMER | -
MNXR61786_i | H2O + a peptide with a leader sequence ⇌ a leader sequence + a peptide | intracellular | 3.4.21.89 | MetaCyc_GH9O_343_MONOMER | -
MNXR61744_i | H2O + a protein with N-terminal methionine ⇌ L-methionine zwitterion + a peptide | intracellular | 3.4.11.18 | MetaCyc_GH9O_274_MONOMER | -
MNXR57577_i | 3 H(+) + 5'-deoxyadenosine + formate + L-methionine zwitterion + 4-amino-2-methyl-5-phosphonatomethylpyrimidine(2-) + carbon monoxide ⇌ S-adenosyl-L-methionine + 5-amino-1-(5-phosphonato-D-ribosyl)imidazol-3-ium | intracellular | 4.1.99.17 | MetaCyc_GH9O_5143_MONOMER | -
MNXR57392_i | H(+) + 5-methylcytosine1407 in 16S rRNA + S-adenosyl-L-homocysteine ⇌ cytosine1407 in 16S rRNA + S-adenosyl-L-methionine | intracellular | 2.1.1.178 | MetaCyc_GH9O_1357_MONOMER | -
MNXR1632_i | H(+) + S-adenosyl-L-homocysteine + ubiquinol-8 ⇌ S-adenosyl-L-methionine + 3-demethylubiquinol-8 | intracellular | 2.1.1.64 | MetaCyc_GH9O_708_MONOMER | -
MNXR61903_i | S-adenosyl-L-methionine + peptidyl-glutamate ⇌ a protein-L-glutamate--O5-methyl-ester + S-adenosyl-L-homocysteine | intracellular | 2.1.1.80 | MetaCyc_GH9O_1240_MONOMER | -
MNXR62022_i | methanol + peptidyl-glutamate ⇌ a protein-L-glutamate--O5-methyl-ester + H2O | intracellular | 3.1.1.61 | MetaCyc_GH9O_1241_MONOMER | -
RXN-13826 | precorrin-7: C44H52N4O14 + S-adenosyl-L-methionine ⇌ precorrin-8X(7-) + S-adenosyl-L-homocysteine + 2 H(+) | intracellular | - | - | -
RXN-13824 | precorrin-6B + S-adenosyl-L-methionine ⇌ precorrin-7: C44H52N4O14 + S-adenosyl-L-homocysteine + CO(2) + 3 H(+) | intracellular | - | - | -
MNXR4115_i | H(+) + precorrin-3A(7-) + S-adenosyl-L-homocysteine ⇌ S-adenosyl-L-methionine + precorrin-2(7-) | intracellular | 2.1.1.130 | - | -
MNXR63613_i | 4 H(+) + cobalt-precorrin-2 ⇌ precorrin-2(7-) + Co(2+) | intracellular | 4.99.1.3 | MetaCyc_GH9O_1078_MONOMER | -
MNXR61936_i | 2 H(+) + NADH(2-) + sirohydrochlorin ⇌ H(+) + precorrin-2(7-) + NAD(+) | intracellular | 1.3.1.76 | MetaCyc_GH9O_4317_MONOMER | -
MNXR61443_i | H(+) + NADH(2-) + 2-methylacetoacetyl-CoA(4-) ⇌ 2-methyl-3-hydroxybutyryl-CoA + NAD(+) | intracellular | 1.1.1.178 | - | -
MNXR64201_i | H2O + 2-methylbut-2-enoyl-CoA ⇌ 2-methyl-3-hydroxybutyryl-CoA | intracellular | 4.2.1.17 | - | -
MNXR22890_i | H(+) + NADH(2-) + isobutyraldehyde ⇌ isobutanol + NAD(+) | intracellular | 1.1.1.1 | MetaCyc_GH9O_1491_MONOMER or MetaCyc_GH9O_1728_MONOMER or MetaCyc_GH9O_2684_MONOMER | -
RXN0-7024 | (-)-ureidoglycolate + NAD(+) ⇌ oxalurate + NADH(2-) + H(+) | intracellular | - | MetaCyc_GH9O_3029_MONOMER | -
MNXR22908_i | H(+) + NADH(2-) + 2-methylbutanal ⇌ 2-methylbutan-1-ol + NAD(+) | intracellular | 1.1.1.1 | MetaCyc_GH9O_1491_MONOMER or MetaCyc_GH9O_1728_MONOMER or MetaCyc_GH9O_2684_MONOMER | -
MNXR64215_i | H2O + 2 NAD(+) + UDP-N-acetyl-alpha-D-mannosamine ⇌ 3 H(+) + 2 NADH(2-) + UDP-N-acetyl-beta-D-mannosaminouronate | intracellular | 1.1.1.- | MetaCyc_GH9O_4856_MONOMER | -
MNXR56888_i | H(+) + UDP + beta-D-ManNAcA-(1->4)-alpha-D-GlcNAc-1-diphospho-ditrans,octacis-undecaprenol ⇌ N-acetyl-D-glucosaminyldiphospho-ditrans,octacis-undecaprenol + UDP-N-acetyl-beta-D-mannosaminouronate | intracellular | 2.4.1.180 | MetaCyc_GH9O_4864_MONOMER | -
MNXR39721_i: UDP-N-acetyl-D-glucosamine:undecaprenyl-phosphate N-acetyl-D-glucosamine phosphotransferase | UDP-N-acetyl-alpha-D-glucosamine(2-) + ditrans,octacis-undecaprenyl phosphate ⇌ N-acetyl-D-glucosaminyldiphospho-ditrans,octacis-undecaprenol + UMP(2-) | intracellular | 2.7.8.33 | MetaCyc_GH9O_4853_MONOMER | -
MNXR37391_i | ditrans,octacis-undecaprenyl phosphate + UDP-N-acetylmuramoyl-L-alanyl-γ-D-glutamyl-L-lysyl-D-alanine ⇌ N-acetylmuramoyl-L-alanyl-γ-D-glutamyl-L-lysyl- D-alanyl-diphosphoundecaprenol + UMP(2-) | intracellular | 2.7.8.13 | MetaCyc_GH9O_158_MONOMER | -
MNXR62354_i | H(+) + N-acetylmuramoyl-L-alanyl-D-glutamyl-L-lysyl-D-alanine-diphosphoundecaprenyl-N-acetylglucosamine + UDP ⇌ N-acetylmuramoyl-L-alanyl-γ-D-glutamyl-L-lysyl- D-alanyl-diphosphoundecaprenol + UDP-N-acetyl-alpha-D-glucosamine(2-) | intracellular | 2.4.1.227 | MetaCyc_GH9O_161_MONOMER | -
MNXR62270_i | H(+) + N-acetylglucosamine--N-acetylmuramyl-(pentapeptide) pyrophosphoryl-decaprenol + UDP ⇌ N-acetylmuramoyl-pentapeptide-diphospho-decaprenol + UDP-N-acetyl-alpha-D-glucosamine(2-) | intracellular | 2.4.1.227 | MetaCyc_GH9O_161_MONOMER | -
MNXR62269_i | UDP-N-acetylmuramoyl-L-alanyl-D-glutamyl-6-carboxy-L-lysyl-D-alanyl-D-alanine + trans,octacis-decaprenyl phosphate ⇌ N-acetylmuramoyl-pentapeptide-diphospho-decaprenol + UMP(2-) | intracellular | 2.7.8.- | MetaCyc_GH9O_158_MONOMER | -
MNXR36198_i | UDP-N-acetylmuramoyl-L-alanyl-gamma-D-glutamyl-L-lysyl-D-alanyl-D-alanine(3-) + ditrans,octacis-undecaprenyl phosphate ⇌ undecaprenyldiphosphonato-N-acetylmuramoyl-L-alanyl-D-gamma-glutamyl-L-lysyl-D-alanyl-D-alanine + UMP(2-) | intracellular | 2.7.8.13 | MetaCyc_GH9O_158_MONOMER | -
RXN-14025 | UMP(2-) + H2O ⇌ uridine + phosphate | intracellular | - | MetaCyc_GH9O_3066_MONOMER | -
MNXR64216_i | H2O + UDP-sugar ⇌ 2 H(+) + alpha-D-hexose 1-phosphate(2-) + UMP(2-) | intracellular | 3.6.1.45 | MetaCyc_GH9O_3066_MONOMER | -
MNXR38095_i | UDP-N-acetyl-alpha-D-glucosamine(2-) + an (3R)-3-hydroxymyristoyl-[acp] ⇌ UDP-3-O-[(3R)-3-hydroxytetradecanoyl]-N-acetyl-alpha-D-glucosamine + holo-[acyl-carrier protein] | intracellular | 2.3.1.129 | MetaCyc_GH9O_291_MONOMER | -
MNXR37479_i | intracellular S0 + holo-[acyl-carrier protein] ⇌ a perthiol + intracellular S0 | intracellular | - | - | -
MNXR37480_i | a DsrEFH complex + a perthiol ⇌ [DsrEFH complex] persulfide + holo-[acyl-carrier protein] | intracellular | - | - | -
MNXR21810_i | a DsrEFH complex + [DsrC] persulfide ⇌ [DsrEFH complex] persulfide + a DsrC sulfur carrier protein | intracellular | - | - | -
MNXR21792_i | a DsrC protein with an intramolecular disulfide bond ⇌ a DsrC sulfur carrier protein | intracellular | - | - | -
MNXR21790_i | 3 H2O + [DsrC] persulfide ⇌ HSO(3)(-) + a DsrC sulfur carrier protein | intracellular | 1.8.99.1 | MetaCyc_GH9O_3647_MONOMER or MetaCyc_GH9O_3648_MONOMER | -
MNXR23192_i | H(+) + HSO(3)(-) ⇌ HSO(3)(-) | intracellular | - | - | -
MNXR21811_i | 3 H2O + [DsrC] persulfide ⇌ HSO(3)(-) + a DsrC protein with an intramolecular disulfide bond | intracellular | 1.8.99.1 | MetaCyc_GH9O_3647_MONOMER or MetaCyc_GH9O_3648_MONOMER | -
MNXR37478_i | a DsrC protein with an intramolecular disulfide bond + hydrogen sulfide ⇌ [DsrC] persulfide | intracellular | - | - | -
MNXR37931_i | a cis-Δ3-decenoyl-[acp] + a malonyl-[acp] ⇌ a 3-oxo-cis-Δ5-dodecenoyl-[acp] + CO(2) + holo-[acyl-carrier protein] | intracellular | - | MetaCyc_GH9O_590_MONOMER | -
MNXR24130_i | H(+) + a 3-oxo-cis-Δ5-dodecenoyl-[acp] + NADPH ⇌ a 3R-hydroxy cis Δ5-dodecenoyl-[acp] + NADP(+) | intracellular | 1.1.1.100 | MetaCyc_GH9O_2325_MONOMER | -
MNXR24131_i | a trans-Δ3-cis-Δ5-dodecenoyl-[acp] + H2O ⇌ a 3R-hydroxy cis Δ5-dodecenoyl-[acp] | intracellular | 4.2.1.59 | - | -